One subsystem of model_Lplantarum_sampler (BioSystemsUM/merlinv4_paper), a genome-scale metabolic model of Lactiplantibacillus plantarum WCFS1: 3 reactions and 6 genes.

- Acetaldehyde + NAD+ + CoA <=> H+ + NADH + Acetyl-CoA in the inside. Acetaldehyde + CoA + NAD+ <=> Acetyl-CoA + NADH + H+ (EC 1.2.1.10), encoded by lp_3662 or lp_0329. KEGG R00228.
- Phenylethyl alcohol + NAD+ <=> Phenylacetaldehyde + H+ + NADH in the inside. Phenylethyl alcohol + NAD+ <=> Phenylacetaldehyde + NADH + H+ (EC 1.1.1.90), encoded by lp_3054. KEGG R02611.
- 2-Oxoglutarate + L-Phenylalanine <=> L-Glutamate + Phenylpyruvate in the inside. L-Phenylalanine + 2-Oxoglutarate <=> Phenylpyruvate + L-Glutamate (EC 2.6.1.57, 2.6.1.5, 2.6.1.1, 2.6.1.9), encoded by lp_2551 or lp_3207 or lp_1739. KEGG R00694.

Subsystem: Phenylalanine metabolism